A KEGG organism pathway
Organism: Bacillus cereus B4264 (Prokaryotes > Bacteria > Bacilli > Bacillus)
The steps and any description are KEGG's general ones. This genome's genes are matched to them by orthology.

[Reaction sequence 1]
1) Pyruvate + Thiamin diphosphate => 2-(alpha-Hydroxyethyl)thiamine diphosphate. Pyruvate + Thiamin diphosphate <=> 2-(alpha-Hydroxyethyl)thiamine diphosphate + CO2 (R00014, EC 1.2.4.1). Catalysed by pyruvate dehydrogenase E1 component subunit alpha: pdhA (BCB4264_A4075); pyruvate dehydrogenase E1 component subunit beta: pdhB (BCB4264_A4074).
2) 2-(alpha-Hydroxyethyl)thiamine diphosphate + Enzyme N6-(lipoyl)lysine <=> [Dihydrolipoyllysine-residue acetyltransferase] S-acetyldihydrolipoyllysine + Thiamin diphosphate (R03270, EC 1.2.4.1). Catalysed by pyruvate dehydrogenase E1 component subunit alpha: pdhA; pyruvate dehydrogenase E1 component subunit beta: pdhB.
3) [Dihydrolipoyllysine-residue acetyltransferase] S-acetyldihydrolipoyllysine => Acetyl-CoA + Enzyme N6-(dihydrolipoyl)lysine. Acetyl-CoA + Enzyme N6-(dihydrolipoyl)lysine <=> CoA + [Dihydrolipoyllysine-residue acetyltransferase] S-acetyldihydrolipoyllysine (R02569, EC 2.3.1.12). Catalysed by pyruvate dehydrogenase E2 component (dihydrolipoyllysine-residue acetyltransferase): acoC (BCB4264_A2783), pdhC (BCB4264_A4073).
  Alternative to steps 1-3: Pyruvate => Acetyl-CoA. Pyruvate + CoA + NAD+ <=> Acetyl-CoA + CO2 + NADH + H+ (R00209, EC 1.2.1.104). Catalysed by pyruvate dehydrogenase E1 component subunit alpha: pdhA; pyruvate dehydrogenase E1 component subunit beta: pdhB; dihydrolipoyl dehydrogenase: acoL (BCB4264_A2782), bfmbC (BCB4264_A4273), pdhD (BCB4264_A4072); pyruvate dehydrogenase E2 component (dihydrolipoyllysine-residue acetyltransferase): acoC, pdhC.
4) Enzyme N6-(dihydrolipoyl)lysine <=> Enzyme N6-(lipoyl)lysine. Enzyme N6-(dihydrolipoyl)lysine + NAD+ <=> Enzyme N6-(lipoyl)lysine + NADH + H+ (R07618, EC 1.8.1.4). Catalysed by dihydrolipoyl dehydrogenase: acoL, bfmbC, pdhD.

[Reaction sequence 2]
1) Glycine + Lipoylprotein <=> [Protein]-S8-aminomethyldihydrolipoyllysine + CO2 (R03425, EC 1.4.4.2). Catalysed by glycine cleavage system P protein (glycine dehydrogenase) subunit 1: yqhJ (BCB4264_A4338); glycine cleavage system P protein (glycine dehydrogenase) subunit 2: yqhK (BCB4264_A4337).
2) [Protein]-S8-aminomethyldihydrolipoyllysine + Tetrahydrofolate <=> Dihydrolipoylprotein + 5,10-Methylenetetrahydrofolate + Ammonia (R04125, EC 2.1.2.10). Catalysed by glycine cleavage system T protein (aminomethyltransferase): gcvT (BCB4264_A4339).
3) Dihydrolipoylprotein <=> Lipoylprotein. Dihydrolipoylprotein + NAD+ <=> Lipoylprotein + NADH + H+ (R03815, EC 1.8.1.4). Catalysed by dihydrolipoyl dehydrogenase: acoL, bfmbC, pdhD.
4) From the substrate of step 2: Glycine + Tetrahydrofolate => Ammonia + 5,10-Methylenetetrahydrofolate. Glycine + Tetrahydrofolate + NAD+ <=> 5,10-Methylenetetrahydrofolate + Ammonia + CO2 + NADH + H+ (R01221, EC 1.4.1.27). Catalysed by glycine cleavage system P protein (glycine dehydrogenase) subunit 1: yqhJ; glycine cleavage system P protein (glycine dehydrogenase) subunit 2: yqhK; dihydrolipoyl dehydrogenase: acoL, bfmbC, pdhD; glycine cleavage system T protein (aminomethyltransferase): gcvT; glycine cleavage system H protein: gcvH (BCB4264_A5135).

[Reaction sequence 3]
1) Octanoyl-[acp] => [Glycine cleavage system H]-N6-octanoyl-L-lysine. Octanoyl-[acp] + Glycine cleavage system H <=> [Glycine cleavage system H]-N6-octanoyl-L-lysine + Acyl-carrier protein (R12428, EC 2.3.1.181). Catalysed by lipoyl(octanoyl) transferase: BCB4264_A4319.
2) [Glycine cleavage system H]-N6-octanoyl-L-lysine => Dihydrolipoylprotein. [Glycine cleavage system H]-N6-octanoyl-L-lysine + [Fe-S] cluster scaffold protein carrying a [4Fe-4S]2+ cluster + 2 S-Adenosyl-L-methionine + 2 Reduced [2Fe-2S] ferredoxin + 8 H+ <=> Dihydrolipoylprotein + [Fe-S] cluster scaffold protein + 2 Hydrogen sulfide + 4 Fe2+ + 2 L-Methionine + 2 5'-Deoxyadenosine + 2 Oxidized [2Fe-2S] ferredoxin (R12424, EC 2.8.1.8). Catalysed by lipoyl synthase: lipA (BCB4264_A5116).
3) Dihydrolipoylprotein => Enzyme N6-(dihydrolipoyl)lysine. Dihydrolipoylprotein + Lipoyl-carrier protein E2 <=> Glycine cleavage system H + Enzyme N6-(dihydrolipoyl)lysine (R12432, EC 2.3.1.204). Catalysed by lipoyl-[GcvH]:protein N-lipoyltransferase: BCB4264_A5509.

[Further reactions]
  [Lipoyl-carrier protein E2]-N6-octanoyl-L-lysine => Enzyme N6-(dihydrolipoyl)lysine. [Lipoyl-carrier protein E2]-N6-octanoyl-L-lysine + [Fe-S] cluster scaffold protein carrying a [4Fe-4S]2+ cluster + 2 S-Adenosyl-L-methionine + 2 Reduced [2Fe-2S] ferredoxin + 8 H+ <=> Enzyme N6-(dihydrolipoyl)lysine + [Fe-S] cluster scaffold protein + 2 Hydrogen sulfide + 4 Fe2+ + 2 L-Methionine + 2 5'-Deoxyadenosine + 2 Oxidized [2Fe-2S] ferredoxin (R12423, EC 2.8.1.8). Catalysed by lipoyl synthase: lipA.
  Links Enzyme N6-(dihydrolipoyl)lysine + 2-Methylpropanoyl-CoA and [Dihydrolipoyllysine-residue (2-methylpropanoyl)transferase] S-(2-methylpropanoyl)dihydrolipoyllysine. 2-Methylpropanoyl-CoA + Enzyme N6-(dihydrolipoyl)lysine <=> CoA + [Dihydrolipoyllysine-residue (2-methylpropanoyl)transferase] S-(2-methylpropanoyl)dihydrolipoyllysine (R02662, EC 2.3.1.168). Catalysed by 2-oxoisovalerate dehydrogenase E2 component (dihydrolipoyl transacylase): BCB4264_A4270.
  Links Enzyme N6-(dihydrolipoyl)lysine + (S)-2-Methylbutanoyl-CoA and [Dihydrolipoyllysine-residue (2-methylpropanoyl)transferase] S-(2-methylbutanoyl)dihydrolipoyllysine. (S)-2-Methylbutanoyl-CoA + Enzyme N6-(dihydrolipoyl)lysine <=> CoA + [Dihydrolipoyllysine-residue (2-methylpropanoyl)transferase] S-(2-methylbutanoyl)dihydrolipoyllysine (R03174, EC 2.3.1.168). Catalysed by 2-oxoisovalerate dehydrogenase E2 component (dihydrolipoyl transacylase): BCB4264_A4270.
  Links Enzyme N6-(dihydrolipoyl)lysine + 3-Methylbutanoyl-CoA and [Dihydrolipoyllysine-residue (2-methylpropanoyl)transferase] S-(3-methylbutanoyl)dihydrolipoyllysine. 3-Methylbutanoyl-CoA + Enzyme N6-(dihydrolipoyl)lysine <=> CoA + [Dihydrolipoyllysine-residue (2-methylpropanoyl)transferase] S-(3-methylbutanoyl)dihydrolipoyllysine (R04097, EC 2.3.1.168). Catalysed by 2-oxoisovalerate dehydrogenase E2 component (dihydrolipoyl transacylase): BCB4264_A4270.
  2-Oxoglutarate + Thiamin diphosphate => 3-Carboxy-1-hydroxypropyl-ThPP. 2-Oxoglutarate + Thiamin diphosphate <=> 3-Carboxy-1-hydroxypropyl-ThPP + CO2 (R00621, EC 1.2.4.2). Catalysed by 2-oxoglutarate dehydrogenase E1 component: odhA (BCB4264_A1314).
  3-Carboxy-1-hydroxypropyl-ThPP + Enzyme N6-(lipoyl)lysine <=> [Dihydrolipoyllysine-residue succinyltransferase] S-succinyldihydrolipoyllysine + Thiamin diphosphate (R03316, EC 1.2.4.2). Catalysed by 2-oxoglutarate dehydrogenase E1 component: odhA.
  Links Thiamin diphosphate + 3-Methyl-2-oxobutanoic acid and 2-Methyl-1-hydroxypropyl-ThPP. 3-Methyl-2-oxobutanoic acid + Thiamin diphosphate <=> 2-Methyl-1-hydroxypropyl-ThPP + CO2 (R07599, EC 1.2.4.4). Catalysed by 2-oxoisovalerate dehydrogenase E1 component subunit alpha: bfmbAa (BCB4264_A4272); 2-oxoisovalerate dehydrogenase E1 component subunit beta: bfmbAb (BCB4264_A4271).
  Links 2-Methyl-1-hydroxypropyl-ThPP + Enzyme N6-(lipoyl)lysine and Thiamin diphosphate + [Dihydrolipoyllysine-residue (2-methylpropanoyl)transferase] S-(2-methylpropanoyl)dihydrolipoyllysine. 2-Methyl-1-hydroxypropyl-ThPP + Enzyme N6-(lipoyl)lysine <=> [Dihydrolipoyllysine-residue (2-methylpropanoyl)transferase] S-(2-methylpropanoyl)dihydrolipoyllysine + Thiamin diphosphate (R07600, EC 1.2.4.4). Catalysed by 2-oxoisovalerate dehydrogenase E1 component subunit alpha: bfmbAa; 2-oxoisovalerate dehydrogenase E1 component subunit beta: bfmbAb.
  Links Thiamin diphosphate + 4-Methyl-2-oxopentanoate and 3-Methyl-1-hydroxybutyl-ThPP. 4-Methyl-2-oxopentanoate + Thiamin diphosphate <=> 3-Methyl-1-hydroxybutyl-ThPP + CO2 (R07601, EC 1.2.4.4). Catalysed by 2-oxoisovalerate dehydrogenase E1 component subunit alpha: bfmbAa; 2-oxoisovalerate dehydrogenase E1 component subunit beta: bfmbAb.
  Links 3-Methyl-1-hydroxybutyl-ThPP + Enzyme N6-(lipoyl)lysine and Thiamin diphosphate + [Dihydrolipoyllysine-residue (2-methylpropanoyl)transferase] S-(3-methylbutanoyl)dihydrolipoyllysine. 3-Methyl-1-hydroxybutyl-ThPP + Enzyme N6-(lipoyl)lysine <=> [Dihydrolipoyllysine-residue (2-methylpropanoyl)transferase] S-(3-methylbutanoyl)dihydrolipoyllysine + Thiamin diphosphate (R07602, EC 1.2.4.4). Catalysed by 2-oxoisovalerate dehydrogenase E1 component subunit alpha: bfmbAa; 2-oxoisovalerate dehydrogenase E1 component subunit beta: bfmbAb.
  Links Thiamin diphosphate + (S)-3-Methyl-2-oxopentanoic acid and 2-Methyl-1-hydroxybutyl-ThPP. (S)-3-Methyl-2-oxopentanoic acid + Thiamin diphosphate <=> 2-Methyl-1-hydroxybutyl-ThPP + CO2 (R07603, EC 1.2.4.4). Catalysed by 2-oxoisovalerate dehydrogenase E1 component subunit alpha: bfmbAa; 2-oxoisovalerate dehydrogenase E1 component subunit beta: bfmbAb.
  Links 2-Methyl-1-hydroxybutyl-ThPP + Enzyme N6-(lipoyl)lysine and Thiamin diphosphate + [Dihydrolipoyllysine-residue (2-methylpropanoyl)transferase] S-(2-methylbutanoyl)dihydrolipoyllysine. 2-Methyl-1-hydroxybutyl-ThPP + Enzyme N6-(lipoyl)lysine <=> [Dihydrolipoyllysine-residue (2-methylpropanoyl)transferase] S-(2-methylbutanoyl)dihydrolipoyllysine + Thiamin diphosphate (R07604, EC 1.2.4.4). Catalysed by 2-oxoisovalerate dehydrogenase E1 component subunit alpha: bfmbAa; 2-oxoisovalerate dehydrogenase E1 component subunit beta: bfmbAb.
  [Dihydrolipoyllysine-residue succinyltransferase] S-glutaryldihydrolipoyllysine => Enzyme N6-(dihydrolipoyl)lysine + Glutaryl-CoA. Glutaryl-CoA + Enzyme N6-(dihydrolipoyl)lysine <=> CoA + [Dihydrolipoyllysine-residue succinyltransferase] S-glutaryldihydrolipoyllysine (R02571, EC 2.3.1.61). Catalysed by 2-oxoglutarate dehydrogenase E2 component (dihydrolipoamide succinyltransferase): odhB (BCB4264_A1313).
  [Dihydrolipoyllysine-residue succinyltransferase] S-succinyldihydrolipoyllysine => Succinyl-CoA + Enzyme N6-(dihydrolipoyl)lysine. Succinyl-CoA + Enzyme N6-(dihydrolipoyl)lysine <=> CoA + [Dihydrolipoyllysine-residue succinyltransferase] S-succinyldihydrolipoyllysine (R02570, EC 2.3.1.61). Catalysed by 2-oxoglutarate dehydrogenase E2 component (dihydrolipoamide succinyltransferase): odhB.
  (R)-Lipoate => Lipoyl-AMP. ATP + (R)-Lipoate <=> Diphosphate + Lipoyl-AMP (R07770, EC 6.3.1.20). Catalysed by lipoate---protein ligase: BCB4264_A1121.
  Octanoic acid => [Lipoyl-carrier protein E2]-N6-octanoyl-L-lysine. ATP + Octanoic acid + Lipoyl-carrier protein E2 <=> [Lipoyl-carrier protein E2]-N6-octanoyl-L-lysine + AMP + Diphosphate (R12429, EC 6.3.1.20). Catalysed by lipoate---protein ligase: BCB4264_A1121.
  (R)-Lipoate => Lipoylprotein. ATP + (R)-Lipoate + Glycine cleavage system H <=> Lipoylprotein + AMP + Diphosphate (R12433, EC 6.3.1.20). Catalysed by lipoate---protein ligase: BCB4264_A1121.
  Dihydrolipoate => Dihydrolipoyl-AMP. ATP + Dihydrolipoate <=> Dihydrolipoyl-AMP + Diphosphate (R12434). Catalysed by lipoate---protein ligase: BCB4264_A1121.
  (R)-Lipoate => Enzyme N6-(lipoyl)lysine. ATP + (R)-Lipoate + Lipoyl-carrier protein E2 <=> Enzyme N6-(lipoyl)lysine + AMP + Diphosphate (R12449, EC 6.3.1.20). Catalysed by lipoate---protein ligase: BCB4264_A1121.

The pathway described above: Lipoic acid metabolism - Bacillus cereus B4264
KEGG pathway bcb00785
Class: Metabolism > Metabolism of cofactors and vitamins

[Modules complete in this genome]
  Glycine cleavage system (M00621)
  Pyruvate oxidation, pyruvate => acetyl-CoA (M00307)
  Lipoic acid biosynthesis, animals and bacteria, octanoyl-ACP => dihydrolipoyl-H => dihydrolipoyl-E2 (M00883)
